Generated by homology with MetaCyc database (JunGeng/Microbiota-D3): genome-scale metabolic model of Roseburia inulinivorans DSM 16841
File Roseburia_inulinivorans_DSM_16841_Metacyc.xml in the GitHub repository JunGeng/Microbiota-D3.
This file was generated using the exportModel function in RAVEN Toolbox 2.0 and OutputSBML in libSBML

The model has 618 reactions, 873 metabolites and 611 genes. Metabolites by compartment: system 873.

Subsystems (reactions, genes):
- Reactions with no subsystem: 207, 247
- tRNA charging: 17, 18
- Bifidobacterium shunt: 12, 15
- heterolactic fermentation: 10, 14
- glycolysis III (from glucose): 10, 13
- gluconeogenesis I: 9, 10
- glycolysis I (from glucose 6-phosphate): 9, 11
- palmitate biosynthesis II (bacteria and plants): 9, 3
- methylerythritol phosphate pathway I: 8, 8
- L-histidine biosynthesis: 8, 7
- formaldehyde assimilation III (dihydroxyacetone cycle): 8, 7
- glycolysis II (from fructose 6-phosphate): 8, 9
- glycolysis IV (plant cytosol): 8, 9
- gluconeogenesis II (Methanobacterium thermoautotrophicum): 8, 9
- palmitate biosynthesis I (animals and fungi): 8, 2
- superpathway of glucose and xylose degradation: 7, 8
- methylerythritol phosphate pathway II: 7, 7
- purine nucleobases degradation II (anaerobic): 7, 7
- UDP-N-acetylmuramoyl-pentapeptide biosynthesis I (meso-diaminopimelate containing): 7, 7
- UDP-N-acetylmuramoyl-pentapeptide biosynthesis II (lysine-containing): 7, 7
- anhydromuropeptides recycling I: 7, 7
- gluconeogenesis III: 7, 8
- Calvin-Benson-Bassham cycle: 7, 6
- L-lysine biosynthesis VI: 7, 7
- cob(II)yrinate a,c-diamide biosynthesis I (early cobalt insertion): 7, 6
- Rubisco shunt: 7, 6
- L-glutamate degradation V (via hydroxyglutarate): 6, 7
- folate transformations II: 6, 5
- glycerol degradation to butanol: 6, 6
- mixed acid fermentation: 6, 7
- formaldehyde assimilation II (assimilatory RuMP Cycle): 6, 6
- glycolysis V (Pyrococcus): 6, 7
- pyruvate fermentation to butanol I: 6, 7
- UMP biosynthesis III: 6, 9
- L-lysine biosynthesis I: 6, 6
- L-lysine biosynthesis II: 6, 6
- pyruvate fermentation to hexanol (engineered): 6, 4
- UDP-N-acetyl-D-glucosamine biosynthesis I: 5, 6
- Entner-Doudoroff pathway III (semi-phosphorylative): 5, 6
- folate transformations I: 5, 5
- UDP-N-acetyl-D-galactosamine biosynthesis II: 5, 8
- reductive acetyl coenzyme A pathway I (homoacetogenic bacteria): 5, 5
- molybdenum cofactor biosynthesis: 5, 6
- UMP biosynthesis I: 5, 6
- UMP biosynthesis II: 5, 6
- L-lysine biosynthesis III: 5, 5
- UDP-N-acetylmuramoyl-pentapeptide biosynthesis III (meso-diaminopimelate containing): 5, 5
- bile acids degradation: 5, 3
- 3-hydroxypropanoate/4-hydroxybutanate cycle: 5, 5
- pyruvate fermentation to butanoate: 5, 6
- phosphinothricin tripeptide biosynthesis: 5, 5
- thiamine salvage IV (yeast): 5, 3
- UDP-N-acetyl-D-glucosamine biosynthesis II: 4, 7
- D-fructuronate degradation: 4, 5
- D-galacturonate degradation I: 4, 5
- purine ribonucleosides degradation: 4, 2
- guanosine ribonucleotides de novo biosynthesis: 4, 4
- formaldehyde assimilation I (serine pathway): 4, 5
- 5-aminoimidazole ribonucleotide biosynthesis I: 4, 4
- N10-formyl-tetrahydrofolate biosynthesis: 4, 4
- partial TCA cycle (obligate autotrophs): 4, 4
- 1,3-propanediol biosynthesis (engineered): 4, 7
- glycogen degradation I: 4, 6
- Entner-Doudoroff pathway II (non-phosphorylative): 4, 4
- Entner-Doudoroff pathway I: 4, 4
- sucrose biosynthesis I (from photosynthesis): 4, 5
- D-galactose degradation I (Leloir pathway): 4, 6
- D-galactose degradation V (Leloir pathway): 4, 6
- L-isoleucine biosynthesis I (from threonine): 4, 6
- L-arginine biosynthesis IV (archaebacteria): 4, 6
- dTDP-L-rhamnose biosynthesis: 4, 4
- chorismate biosynthesis from 3-dehydroquinate: 4, 5
- type IV lipoteichoic acid biosynthesis (S. pneumoniae): 4, 5
- spermidine biosynthesis II: 4, 4
- L-lysine fermentation to acetate and butanoate: 4, 6
- gallate degradation III (anaerobic): 4, 6
- phosalacine biosynthesis: 4, 4
- 1-butanol autotrophic biosynthesis (engineered): 4, 4
- pentose phosphate pathway (non-oxidative branch): 4, 3
- thiamine formation from pyrithiamine and oxythiamine (yeast): 4, 2
- ppGpp biosynthesis: 3, 2
- stellatic acid biosynthesis: 3, 1
- 5-aminoimidazole ribonucleotide biosynthesis II: 3, 4
- superpathway of 5-aminoimidazole ribonucleotide biosynthesis: 3, 4
- CDP-diacylglycerol biosynthesis III: 3, 3
- glucosylglycerol biosynthesis: 3, 5
- L-proline biosynthesis I: 3, 3
- L-proline biosynthesis III: 3, 3
- sucrose biosynthesis II: 3, 6
- sucrose degradation III (sucrose invertase): 3, 5
- starch biosynthesis: 3, 6
- stachyose degradation: 3, 4
- incomplete reductive TCA cycle: 3, 3
- methylaspartate cycle: 3, 3
- sucrose degradation II (sucrose synthase): 3, 5
- sucrose degradation IV (sucrose phosphorylase): 3, 5
- formate assimilation into 5,10-methylenetetrahydrofolate: 3, 2
- tRNA-uridine 2-thiolation (bacteria): 3, 5
- thiazole biosynthesis II (aerobic bacteria): 3, 5
- pyrimidine deoxyribonucleotides de novo biosynthesis I: 3, 2
- pyrimidine deoxyribonucleotides de novo biosynthesis III: 3, 2
- superpathway of pyrimidine deoxyribonucleotides de novo biosynthesis (E. coli): 3, 2
- pyrimidine deoxyribonucleotide phosphorylation: 3, 2
- pyrimidine deoxyribonucleotides biosynthesis from CTP: 3, 2
- dTDP-4-O-demethyl-beta-L-noviose biosynthesis: 3, 3
- dTDP-D-desosamine biosynthesis: 3, 3
- dTDP-L-daunosamine biosynthesis: 3, 3
- dTDP-N-acetylviosamine biosynthesis: 3, 3
- L-isoleucine biosynthesis II: 3, 5
- L-isoleucine biosynthesis III: 3, 5
- CMP-pseudaminate biosynthesis: 3, 3
- UTP and CTP de novo biosynthesis: 3, 3
- ethylene biosynthesis V (engineered): 3, 3
- CDP-4-dehydro-3,6-dideoxy-D-glucose biosynthesis: 3, 3
- L-arginine biosynthesis I (via L-ornithine): 3, 5
- L-arginine biosynthesis II (acetyl cycle): 3, 5
- L-arginine biosynthesis III (via N-acetyl-L-citrulline): 3, 5
- adenosine ribonucleotides de novo biosynthesis: 3, 3
- anaerobic energy metabolism (invertebrates, cytosol): 3, 3
- inosine-5'-phosphate biosynthesis II: 3, 3
- crotonate fermentation (to acetate and cyclohexane carboxylate): 3, 3
- glutaryl-CoA degradation: 3, 3
- pyruvate fermentation to butanol II (engineered): 3, 3
- pyruvate fermentation to acetate IV: 3, 4
- superpathway of fermentation (Chlamydomonas reinhardtii): 3, 4
- (5Z)-dodecenoate biosynthesis I: 3, 2
- oleate biosynthesis IV (anaerobic): 3, 1
- nicotine degradation II (pyrrolidine pathway): 3, 2
- fosfomycin biosynthesis: 3, 2
- photosynthetic 3-hydroxybutanoate biosynthesis (engineered): 3, 3
- C4 photosynthetic carbon assimilation cycle, PEPCK type: 3, 3
- fatty acid biosynthesis initiation I: 3, 3
- pentose phosphate pathway (partial): 3, 2
- cytidine-5'-diphosphate-glycerol biosynthesis: 3, 2
- L-lysine biosynthesis V: 3, 3
- queuosine biosynthesis: 3, 3
- CDP-diacylglycerol biosynthesis I: 2, 2
- CMP-legionaminate biosynthesis I: 2, 2
- UDP-N-acetyl-D-galactosamine biosynthesis III: 2, 3
- NAD de novo biosynthesis I (from aspartate): 2, 2
- nicotine biosynthesis: 2, 2
- superpathway of nicotine biosynthesis: 2, 2
- 3,6-anhydro-alpha-L-galactopyranose degradation: 2, 3
- 4-deoxy-L-threo-hex-4-enopyranuronate degradation: 2, 3
- adenine and adenosine salvage III: 2, 2
- inosine 5'-phosphate degradation: 2, 2
- adenine salvage: 2, 2
- L-methionine biosynthesis I: 2, 2
- tetrahydrofolate biosynthesis: 2, 2
- 6-hydroxymethyl-dihydropterin diphosphate biosynthesis I: 2, 2
- 6-hydroxymethyl-dihydropterin diphosphate biosynthesis IV (Plasmodium): 2, 2
- guanine and guanosine salvage: 2, 2
- tRNA-uridine 2-thiolation (yeast mitochondria): 2, 4
- all-trans-farnesol biosynthesis: 2, 1
- bisabolene biosynthesis (engineered): 2, 1
- trans, trans-farnesyl diphosphate biosynthesis: 2, 1
- purine deoxyribonucleosides salvage: 2, 2
- folate polyglutamylation: 2, 2
- glycine betaine degradation I: 2, 2
- CDP-diacylglycerol biosynthesis II: 2, 2
- L-Ndelta-acetylornithine biosynthesis: 2, 2
- L-citrulline biosynthesis: 2, 2
- L-ornithine biosynthesis II: 2, 2
- N-acetylglucosamine degradation I: 2, 2
- chitin derivatives degradation: 2, 2
- phytate degradation I: 2, 1
- GDP-glucose biosynthesis: 2, 4
- glucose and glucose-1-phosphate degradation: 2, 4
- trehalose degradation I (low osmolarity): 2, 3
- trehalose degradation V: 2, 4
- glycogen biosynthesis I (from ADP-D-Glucose): 2, 4
- fucose degradation: 2, 2
- tetrahydrofolate salvage from 5,10-methenyltetrahydrofolate: 2, 2
- mycolyl-arabinogalactan-peptidoglycan complex biosynthesis: 2, 2
- superpathway of UDP-glucose-derived O-antigen building blocks biosynthesis: 2, 2
- nucleoside and nucleotide degradation (archaea): 2, 3
- D-galactose detoxification: 2, 2
- TCA cycle I (prokaryotic): 2, 2
- TCA cycle II (plants and fungi): 2, 2
- TCA cycle III (animals): 2, 2
- TCA cycle IV (2-oxoglutarate decarboxylase): 2, 2
- TCA cycle V (2-oxoglutarate:ferredoxin oxidoreductase): 2, 2
- TCA cycle VII (acetate-producers): 2, 2
- TCA cycle VIII (helicobacter): 2, 2
- anaerobic energy metabolism (invertebrates, mitochondrial): 2, 2
- reductive TCA cycle I: 2, 2
- reductive TCA cycle II: 2, 2
- superpathway of glyoxylate cycle and fatty acid degradation: 2, 2
- L-threonine degradation I: 2, 2
- sucrose degradation I (sucrose phosphotransferase): 2, 2
- methyl phomopsenoate biosynthesis: 2, 1
- flavin biosynthesis I (bacteria and plants): 2, 1
- flavin biosynthesis III (fungi): 2, 1
- flavin biosynthesis IV (mammalian): 2, 1
- thiazole biosynthesis I (facultative anaerobic bacteria): 2, 5
- pyrimidine deoxyribonucleotides de novo biosynthesis II: 2, 2
- pyrimidine deoxyribonucleotides de novo biosynthesis IV: 2, 1
- dTDP-3-acetamido-3,6-dideoxy-alpha-D-glucose biosynthesis: 2, 2
- dTDP-3-acetamido-alpha-D-fucose biosynthesis: 2, 2
- dTDP-6-deoxy-alpha-D-allose biosynthesis: 2, 2
- dTDP-D-beta-fucofuranose biosynthesis: 2, 2
- dTDP-D-forosamine biosynthesis: 2, 2
- dTDP-D-olivose, dTDP-D-oliose and dTDP-D-mycarose biosynthesis: 2, 2
- dTDP-D-ravidosamine and dTDP-4-acetyl-D-ravidosamine biosynthesis: 2, 2
- dTDP-L-megosamine biosynthesis: 2, 2
- dTDP-L-mycarose biosynthesis: 2, 2
- dTDP-L-olivose biosynthesis: 2, 2
- dTDP-N-acetylthomosamine biosynthesis: 2, 2
- dTDP-alpha-D-mycaminose biosynthesis: 2, 2
- dTDP-beta-L-4-epi-vancosamine biosynthesis: 2, 2
- dTDP-beta-L-digitoxose biosynthesis: 2, 2
- L-isoleucine biosynthesis IV: 2, 4
- 2'-deoxy-alpha-D-ribose 1-phosphate degradation: 2, 2
- 3-dehydroquinate biosynthesis I: 2, 2
- teichuronic acid biosynthesis (B. subtilis 168): 2, 2
- pyrimidine ribonucleosides degradation: 2, 3
- L-phenylalanine biosynthesis I: 2, 1
- L-tyrosine biosynthesis II: 2, 2
- cell-surface glycoconjugate-linked phosphocholine biosynthesis: 2, 1
- phosphatidylcholine biosynthesis I: 2, 1
- plasmalogen biosynthesis: 2, 1
- CMP phosphorylation: 2, 2
- cardiolipin biosynthesis I: 2, 2
- 3-dehydroquinate biosynthesis II (archaea): 2, 2
- L-homoserine biosynthesis: 2, 2
- L-methionine biosynthesis IV (archaea): 2, 2
- ectoine biosynthesis: 2, 2
- grixazone biosynthesis: 2, 2
- norspermidine biosynthesis: 2, 2
- L-asparagine degradation III (mammalian): 2, 2
- nitric oxide biosynthesis II (mammals): 2, 2
- urea cycle: 2, 2
- L-arabinose degradation I: 2, 3
- superpathway of dTDP-glucose-derived O-antigen building blocks biosynthesis: 2, 2
- inosine-5'-phosphate biosynthesis I: 2, 2
- inosine-5'-phosphate biosynthesis III: 2, 2
- L-arginine degradation IV (arginine decarboxylase/agmatine deiminase pathway): 2, 2
- putrescine biosynthesis II: 2, 2
- L-cysteine biosynthesis VI (from L-methionine): 2, 3
- S-adenosyl-L-methionine cycle I: 2, 3
- autoinducer AI-2 biosynthesis I: 2, 3
- autoinducer AI-2 biosynthesis II (Vibrio): 2, 3
- L-cysteine biosynthesis I: 2, 2
- N-acetylneuraminate and N-acetylmannosamine degradation I: 2, 2
- protein O-glycosylation (Neisseria): 2, 2
- (R)- and (S)-3-hydroxybutanoate biosynthesis (engineered): 2, 2
- 2-methylpropene degradation: 2, 2
- acetyl-CoA fermentation to butanoate II: 2, 3
- isopropanol biosynthesis (engineered): 2, 2
- methyl tert-butyl ether degradation: 2, 2
- pyruvate fermentation to acetone: 2, 2
- L-valine biosynthesis: 2, 4
- pyruvate fermentation to isobutanol (engineered): 2, 4
- acetate and ATP formation from acetyl-CoA I: 2, 3
- acetylene degradation: 2, 3
- ethanolamine utilization: 2, 3
- methanogenesis from acetate: 2, 3
- purine nucleobases degradation I (anaerobic): 2, 2
- pyruvate fermentation to acetate II: 2, 3
- glycogen biosynthesis III (from alpha-maltose 1-phosphate): 2, 3
- (5Z)-dodecenoate biosynthesis II: 2, 2
- nicotine degradation IV: 2, 2
- fatty acid elongation -- saturated: 2, 2
- di-trans,poly-cis-undecaprenyl phosphate biosynthesis: 2, 3
- oleandomycin activation/inactivation: 2, 6
- peptidoglycan biosynthesis IV (Enterococcus faecium): 2, 2
- 2-aminoethylphosphonate biosynthesis: 2, 2
- dehydrophos biosynthesis: 2, 2
- rhizocticin A and B biosynthesis: 2, 2
- 4-aminobutanoate degradation V: 2, 3
- succinate fermentation to butanoate: 2, 3
- iso-bile acids biosynthesis II: 2, 1
- 3-hydroxypropanoate cycle: 2, 2
- biotin-carboxyl carrier protein assembly: 2, 2
- octanoyl-[acyl-carrier protein] biosynthesis (mitochondria, yeast): 2, 2
- reductive monocarboxylic acid cycle: 2, 2
- L-selenocysteine biosynthesis I (bacteria): 2, 2
- L-selenocysteine biosynthesis II (archaea and eukaryotes): 2, 2
- streptomycin biosynthesis: 2, 3
- glutaminyl-tRNAgln biosynthesis via transamidation: 2, 3
- adenosylcobinamide-GDP biosynthesis from cobyrinate a,c-diamide: 2, 2
- protein N-glycosylation processing phase (plants and animals): 2, 1
- protein N-glycosylation processing phase (yeast): 2, 1
- type I lipoteichoic acid biosynthesis (S. aureus): 2, 3
- 4-amino-2-methyl-5-diphosphomethylpyrimidine biosynthesis (yeast): 2, 2
- hydroxymethylpyrimidine salvage: 2, 1
- L-cysteine biosynthesis IX (Trichomonas vaginalis): 2, 3
- L-serine biosynthesis I: 2, 3
- thiamine salvage II: 2, 2
- thiamine diphosphate biosynthesis IV (eukaryotes): 2, 2
- chitin biosynthesis: 2, 4
- peptidoglycan maturation (meso-diaminopimelate containing): 2, 4
- formaldehyde oxidation VII (THF pathway): 2, 1
- diacylglycerol and triacylglycerol biosynthesis: 1, 1
- L-lactaldehyde degradation (anaerobic): 1, 1
- pyruvate fermentation to lactate: 1, 2
- D-glucosaminate degradation: 1, 1
- Entner-Doudoroff shunt: 1, 1
- adenosine nucleotides degradation II: 1, 1
- adenosine nucleotides degradation I: 1, 1
- bacimethrin and bacimethrin pyrophosphate biosynthesis: 1, 1
- L-serine biosynthesis II: 1, 2
- [2Fe-2S] iron-sulfur cluster biosynthesis: 1, 3
- 3,8-divinyl-chlorophyllide a biosynthesis II (anaerobic): 1, 2
- heme b biosynthesis II (anaerobic): 1, 2
- 6-hydroxymethyl-dihydropterin diphosphate biosynthesis II (Methanocaldococcus): 1, 1
- 6-hydroxymethyl-dihydropterin diphosphate biosynthesis III (Chlamydia): 1, 1
- 6-hydroxymethyl-dihydropterin diphosphate biosynthesis V (Pyrococcus): 1, 1
- beta-D-galactosaminyl-(1rarr3)-N-acetyl-alpha-D-galactosamine biosynthesis: 1, 1
- guanine and guanosine salvage II: 1, 1
- drosopterin and aurodrosopterin biosynthesis: 1, 1
- erythro-tetrahydrobiopterin biosynthesis I: 1, 1
- erythro-tetrahydrobiopterin biosynthesis II: 1, 1
- preQ0 biosynthesis: 1, 1
- tetrahydromonapterin biosynthesis: 1, 1
- threo-tetrahydrobiopterin biosynthesis: 1, 1
- (3R)-linalool biosynthesis: 1, 1
- (3S)-linalool biosynthesis: 1, 1
- geranyl diphosphate biosynthesis: 1, 1
- ipsdienol biosynthesis: 1, 1
- linalool biosynthesis I: 1, 1
- mono-trans, poly-cis decaprenyl phosphate biosynthesis: 1, 1
- viridicatumtoxin biosynthesis: 1, 1
- methylglyoxal degradation I: 1, 1
- glycine betaine degradation II (mammalian): 1, 1
- glycine biosynthesis I: 1, 1
- photorespiration: 1, 1
- ethylene glycol degradation: 1, 1
- glycerol degradation I: 1, 1
- tetracenomycin C biosynthesis: 1, 1
- L-glutamate biosynthesis III: 1, 1
- nitrate reduction V (assimilatory): 1, 1
- nitrate reduction VI (assimilatory): 1, 1
- L-glutamate biosynthesis IV: 1, 2
- ammonia assimilation cycle I: 1, 2
- chitin degradation I (archaea): 1, 1
- trehalose degradation II (cytosolic): 1, 2
- trehalose degradation IV: 1, 2
- 2-O-alpha-mannosyl-D-glycerate degradation: 1, 1
- D-galactarate degradation I: 1, 1
- D-glucarate degradation I: 1, 1
- glycolate and glyoxylate degradation I: 1, 1
- L-galactonate degradation: 1, 1
- anhydromuropeptides recycling II: 1, 1
- aminopropylcadaverine biosynthesis: 1, 1
- O-antigen building blocks biosynthesis (E. coli): 1, 1
- UDP-alpha-D-galactofuranose biosynthesis: 1, 1
- guanosine nucleotides degradation III: 1, 1
- pyruvate fermentation to propanoate I: 1, 1
- D-serine degradation: 1, 1
- L-cysteine degradation II: 1, 1
- L-methionine biosynthesis II (plants): 1, 1
- L-serine degradation: 1, 1
- L-tryptophan degradation II (via pyruvate): 1, 1
- felinine and 3-methyl-3-sulfanylbutan-1-ol biosynthesis: 1, 1
- glutathione-mediated detoxification I: 1, 1
- L-cysteine biosynthesis III (from L-homocysteine): 1, 1
- L-methionine degradation II: 1, 1
- hypoglycin biosynthesis: 1, 1
- D-sorbitol degradation I: 1, 1
- mannitol cycle: 1, 1
- sucrose degradation VII (sucrose 3-dehydrogenase): 1, 1
- carbon tetrachloride degradation II: 1, 1
- phosphatidate biosynthesis (yeast): 1, 1
- phospholipid remodeling (phosphatidate, yeast): 1, 1
- detoxification of reactive carbonyls in chloroplasts: 1, 1
- methylglyoxal degradation III: 1, 1
- brassicicene C biosynthesis: 1, 1
- fusicoccin A biosynthesis: 1, 1
- geranylgeranyl diphosphate biosynthesis: 1, 1
- ophiobolin F biosynthesis: 1, 1
- paspaline biosynthesis: 1, 1
- plaunotol biosynthesis: 1, 1
- flavin biosynthesis II (archaea): 1, 1
- L-alanine biosynthesis III: 1, 3
- tRNA-uridine 2-thiolation (cytoplasmic): 1, 3
- tRNA-uridine 2-thiolation (mammalian mitochondria): 1, 3
- tRNA-uridine 2-thiolation (thermophilic bacteria): 1, 3
- D-allose degradation: 1, 1
- pyridoxal 5'-phosphate biosynthesis I: 1, 2
- pyrimidine deoxyribonucleotides dephosphorylation: 1, 1
- polymyxin resistance: 1, 1
- nicotinate degradation III: 1, 2
- CMP-diacetamido-8-epilegionaminic acid biosynthesis: 1, 1
- UDP-N-acetyl-beta-L-fucosamine biosynthesis: 1, 1
- UDP-N-acetyl-beta-L-quinovosamine biosynthesis: 1, 1
- superpathway of UDP-N-acetylglucosamine-derived O-antigen building blocks biosynthesis: 1, 1
- guanosine deoxyribonucleotides de novo biosynthesis I: 1, 1
- guanosine deoxyribonucleotides de novo biosynthesis II: 1, 1
- alginate degradation: 1, 2
- D-arabinose degradation I: 1, 1
- D-arabinose degradation II: 1, 1
- N6-L-threonylcarbamoyladenosine37-modified tRNA biosynthesis: 1, 1
- pyrimidine ribonucleosides salvage I: 1, 1
- pyrimidine ribonucleosides salvage II: 1, 1
- pyrimidine deoxyribonucleosides degradation: 1, 1
- pyrimidine deoxyribonucleosides salvage: 1, 1
- UTP and CTP dephosphorylation I: 1, 1
- UTP and CTP dephosphorylation II: 1, 1
- L-glutamine biosynthesis III: 1, 1
- glyoxylate cycle: 1, 1
- L-phenylalanine biosynthesis II: 1, 1
- L-tyrosine biosynthesis I: 1, 1
- L-tyrosine biosynthesis III: 1, 1
- bacilysin biosynthesis: 1, 1
- salinosporamide A biosynthesis: 1, 1
- glycocholate metabolism (bacteria): 1, 1
- choline-O-sulfate degradation: 1, 1
- L-citrulline degradation: 1, 1
- allantoin degradation IV (anaerobic): 1, 1
- guadinomine B biosynthesis: 1, 1
- tunicamycin biosynthesis: 1, 1
- lactose degradation III: 1, 2
- L-asparagine degradation I: 1, 1
- superpathway of L-aspartate and L-asparagine biosynthesis: 1, 1
- L-asparagine biosynthesis II: 1, 1
- melibiose degradation: 1, 2
- staphyloxanthin biosynthesis: 1, 1
- trehalose degradation VI (periplasmic): 1, 2
- L-alanine biosynthesis I: 1, 1
- L-alanine degradation I: 1, 1
- (aminomethyl)phosphonate degradation: 1, 1
- adenine and adenosine salvage I: 1, 1
- adenine and adenosine salvage II: 1, 1
- glyphosate degradation III: 1, 1
- N-acetylneuraminate and N-acetylmannosamine degradation II: 1, 1
- L-homocysteine biosynthesis: 1, 2
- acetoacetate degradation (to acetyl CoA): 1, 1
- ethylmalonyl-CoA pathway: 1, 1
- isoprene biosynthesis II (engineered): 1, 1
- ketogenesis: 1, 1
- ketolysis: 1, 1
- mevalonate pathway I: 1, 1
- mevalonate pathway II (archaea): 1, 1
- mevalonate pathway III (archaea): 1, 1
- polyhydroxybutanoate biosynthesis: 1, 1
- pyruvate fermentation to (R)-acetoin I: 1, 3
- pyruvate fermentation to (R)-acetoin II: 1, 3
- pyruvate fermentation to (S)-acetoin: 1, 3
- glycine degradation (Stickland reaction): 1, 1
- protein N-glycosylation (bacterial): 1, 1
- 2-acetamido-4-amino-2,4,6-trideoxy-alpha-D-galactosyl-diphospho-ditrans,octacis-undecaprenol biosynthesis: 1, 1
- UDP-N,N'-diacetylbacillosamine biosynthesis: 1, 1
- UDP-N-acetyl-alpha-D-fucosamine biosynthesis: 1, 1
- UDP-N-acetyl-alpha-D-quinovosamine biosynthesis: 1, 1
- UDP-yelosamine biosynthesis: 1, 1
- trehalose biosynthesis IV: 1, 1
- D-serine metabolism: 1, 1
- vancomycin resistance II: 1, 1
- triclosan resistance: 1, 1
- peptidoglycan biosynthesis II (staphylococci): 1, 1
- fatty acid biosynthesis initiation II: 1, 1
- superpathway of fatty acid biosynthesis initiation (E. coli): 1, 1
- myo-inositol degradation I: 1, 1
- aminopropanol phosphate biosynthesis I: 1, 1
- NADH repair: 1, 1
- stearate biosynthesis II (bacteria and plants): 1, 1
- stearate biosynthesis III (fungi): 1, 1
- C4 photosynthetic carbon assimilation cycle, NAD-ME type: 1, 1
- L-aspartate biosynthesis: 1, 1
- L-aspartate degradation I: 1, 1
- L-aspartate degradation II: 1, 1
- L-glutamate degradation II: 1, 1
- candicidin biosynthesis: 1, 1
- glyoxylate assimilation: 1, 1
- xyloglucan degradation II (exoglucanase): 1, 1
- fatty acid biosynthesis (plant mitochondria): 1, 1
- mupirocin biosynthesis: 1, 1
- peptidoglycan biosynthesis V (beta-lactam resistance): 1, 1
- L-glutamate degradation VII (to butanoate): 1, 1
- pyruvate fermentation to acetate I: 1, 1
- pyruvate fermentation to acetate III: 1, 1
- pyruvate fermentation to acetate VI: 1, 1
- pyruvate fermentation to acetate VII: 1, 1
- pyruvate fermentation to ethanol III: 1, 1
- gondoate biosynthesis (anaerobic): 1, 1
- methanofuran biosynthesis: 1, 2
- gallate biosynthesis: 1, 1
- quinate degradation I: 1, 1
- quinate degradation II: 1, 1
- biotin biosynthesis from 8-amino-7-oxononanoate I: 1, 1
- biotin biosynthesis from 8-amino-7-oxononanoate II: 1, 1
- choline biosynthesis III: 1, 1
- phosphatidylcholine biosynthesis II: 1, 1
- acetan biosynthesis: 1, 1
- xanthan biosynthesis: 1, 1
- juvenile hormone III biosynthesis I: 1, 2
- (R)-cysteate degradation: 1, 1
- coenzyme M biosynthesis II: 1, 1
- sulfolactate degradation III: 1, 1
- 2-aminoethylphosphonate degradation I: 1, 1
- 2-aminoethylphosphonate degradation II: 1, 1
- sulfur reduction III: 1, 1
- galactolipid biosynthesis I: 1, 1
- tetrapyrrole biosynthesis I (from glutamate): 1, 1
- coumestrol biosynthesis: 1, 1
- daidzin and daidzein degradation: 1, 1
- L-asparagine biosynthesis III (tRNA-dependent): 1, 1
- adenosylcobinamideGDP salvage from cobinamide II: 1, 1
- superpathway of adenosylcobalamin salvage from cobinamide II: 1, 1
- mucin core 1 and core 2 O-glycosylation: 1, 1
- cis-zeatin biosynthesis: 1, 1
- L-homomethionine biosynthesis: 1, 1
- poly(3-O-beta-D-glucopyranosyl-N-acetylgalactosamine 1-phosphate) wall teichoic acid biosynthesis: 1, 1
- L-lysine biosynthesis IV: 1, 1
- L-lysine degradation II (L-pipecolate pathway): 1, 1
- L-lysine degradation V: 1, 1
- L-lysine degradation XI (mammalian): 1, 1
- fructose degradation: 1, 1
- linezolid resistance: 1, 1
- ATP biosynthesis: 1, 4
- adenosylcobalamin salvage from cobalamin: 1, 2
- cobalamin salvage (eukaryotic): 1, 2
- nickel cofactor biosynthesis: 1, 1
- cellulose degradation II (fungi): 1, 1
- alginate biosynthesis II (bacterial): 1, 4
- D-erythronate degradation I: 1, 1
- D-erythronate degradation II: 1, 1
- D-threonate degradation: 1, 1
- L-threonate degradation: 1, 1
- indole-3-acetate biosynthesis I: 1, 1
- indolmycin biosynthesis: 1, 1
- poly(ribitol phosphate) wall teichoic acid biosynthesis I (B. subtilis): 1, 2
- poly(glycerol phosphate) wall teichoic acid biosynthesis: 1, 1
- poly(ribitol phosphate) wall teichoic acid biosynthesis II (S. aureus): 1, 2
- L-ascorbate degradation I (bacterial, anaerobic): 1, 2
- L-ascorbate degradation II (bacterial, aerobic): 1, 2
- L-lyxose degradation: 1, 2
- 5,6-dimethylbenzimidazole biosynthesis I (aerobic): 1, 1
- roseoflavin biosynthesis: 1, 1
- 6-methylpretetramide biosynthesis: 1, 1
- xanthine and xanthosine salvage: 1, 1
- UDP-alpha-D-galactose biosynthesis: 1, 1
- colanic acid building blocks biosynthesis: 1, 1
- UDP-N-acetyl-D-galactosamine biosynthesis I: 1, 1
- NAD biosynthesis from 2-amino-3-carboxymuconate semialdehyde: 1, 1
- pyruvate fermentation to ethanol I: 1, 1
- sucrose degradation V (sucrose alpha-glucosidase): 1, 1
- Methanobacterium thermoautotrophicum biosynthetic metabolism: 1, 1
- L-arginine degradation VI (arginase 2 pathway): 1, 1
- L-ornithine degradation II (Stickland reaction): 1, 1
- L-proline biosynthesis II (from arginine): 1, 1
- 4-amino-2-methyl-5-diphosphomethylpyrimidine biosynthesis: 1, 1
- (S)-propane-1,2-diol degradation: 1, 1
- PRPP biosynthesis: 1, 1
- L-threonine biosynthesis: 1, 1
- L-threonine degradation V: 1, 1
- propanoyl CoA degradation I: 1, 1
- thiamine diphosphate biosynthesis III (Staphylococcus): 1, 1
- thiamine salvage III: 1, 1
- L-phenylalanine biosynthesis III (cytosolic, plants): 1, 1
- UDP-alpha-D-glucose biosynthesis I: 1, 2
- glycogen degradation II: 1, 2
- starch degradation III: 1, 2
- starch degradation V: 1, 2
- FR-900098 and FR-33289 antibiotics biosynthesis: 1, 1
- cardiolipin biosynthesis II: 1, 1
- cardiolipin biosynthesis III: 1, 1
- phosphatidylglycerol biosynthesis I (plastidic): 1, 1
- phosphatidylglycerol biosynthesis II (non-plastidic): 1, 1
- sulfoacetaldehyde degradation I: 1, 2
- sulfolactate degradation II: 1, 2
- 1,5-anhydrofructose degradation: 1, 2
- D-sorbitol biosynthesis I: 1, 2
- GDP-mannose biosynthesis: 1, 2
- formaldehyde oxidation I: 1, 2
- sucrose biosynthesis III: 1, 2
- spermidine biosynthesis I: 1, 1
- coenzyme A biosynthesis I (prokaryotic): 1, 1
- coenzyme A biosynthesis II (eukaryotic): 1, 1
- D-cycloserine biosynthesis: 1, 1
- L-cysteine biosynthesis VII (from S-sulfo-L-cysteine): 1, 1
- seleno-amino acid biosynthesis (plants): 1, 1
- 2'-deoxymugineic acid phytosiderophore biosynthesis: 1, 2
- L-methionine degradation I (to L-homocysteine): 1, 2
- S-adenosyl-L-methionine biosynthesis: 1, 2
- S-adenosyl-L-methionine cycle II: 1, 2
- ethylene biosynthesis I (plants): 1, 2
- NAD salvage pathway I (PNC VI cycle): 1, 1
- NAD salvage pathway V (PNC V cycle): 1, 1
- pyridine nucleotide cycling (plants): 1, 1
- aliphatic glucosinolate biosynthesis, side chain elongation cycle: 1, 1
- NAD phosphorylation and dephosphorylation: 1, 1
- NAD phosphorylation and transhydrogenation: 1, 1
- NAD/NADH phosphorylation and dephosphorylation: 1, 1
- NAD/NADP-NADH/NADPH cytosolic interconversion (yeast): 1, 1
- NAD/NADP-NADH/NADPH mitochondrial interconversion (yeast): 1, 1
- CMP-8-amino-3,8-dideoxy-D-manno-octulosonate biosynthesis: 1, 1
- S-methyl-5'-thioadenosine degradation I: 1, 2
- S-methyl-5'-thioadenosine degradation IV: 1, 2
- L-histidine degradation III: 1, 1
- 3-hydroxy-L-homotyrosine biosynthesis: 1, 1
- C4 photosynthetic carbon assimilation cycle, NADP-ME type: 1, 1